Folate biosynthesis in an organism or community that the file does not name
Subsystem of model_spneumoniaeR6 (BioSystemsUM/biomeneco), a genome-scale metabolic model of an organism or community that the file does not name. It holds 15 reactions and 6 genes.

- Chorismate + L-Glutamine => 4-Amino-4-deoxychorismate + L-Glutamate in the inlasmic. Chorismate+L-Glutamine=>4-Amino-4-deoxychorismate+L-Glutamate (EC 2.6.1.85), encoded by pabB.
- ATP + Dihydropteroate + L-Glutamate => Orthophosphate + Dihydrofolate + ADP in the inlasmic. ATP+Dihydropteroate+L-Glutamate=>ADP+Orthophosphate+Dihydrofolate (EC 6.3.2.12, 6.3.2.17), encoded by folC.
- H+ + Dihydrofolate + NADPH => Tetrahydrofolate + NADP+ in the inlasmic. Dihydrofolate+NADPH+H+=>Tetrahydrofolate+NADP+ (EC 1.5.1.3), encoded by dfr.
- NADH + H+ + Dihydrofolate => Tetrahydrofolate + NAD+ in the inlasmic. Dihydrofolate+NADH+H+=>Tetrahydrofolate+NAD+ (EC 1.5.1.3), encoded by dfr.
- 4-Amino-4-deoxychorismate => Pyruvate + 4-Aminobenzoate in the inlasmic. 4-Amino-4-deoxychorismate=>4-Aminobenzoate+Pyruvate (EC 4.1.3.38), encoded by pabB.
- 2-Amino-4-hydroxy-6-hydroxymethyl-7,8-dihydropteridine + 4-Aminobenzoate => H2O + Dihydropteroate in the inlasmic. 2-Amino-4-hydroxy-6-hydroxymethyl-7,8-dihydropteridine+4-Aminobenzoate=>Dihydropteroate+H2O (EC 2.5.1.15), encoded by sulA.
- 2-Amino-7,8-dihydro-4-hydroxy-6-(diphosphooxymethyl)pteridine + 4-Aminobenzoate => Dihydropteroate + Diphosphate in the inlasmic. 2-Amino-7,8-dihydro-4-hydroxy-6-(diphosphooxymethyl)pteridine+4-Aminobenzoate=>Diphosphate+Dihydropteroate (EC 2.5.1.15), encoded by sulA.
- H2O + 7,8-Dihydroneopterin 3'-triphosphate <=> 2,5-Diamino-6-(5'-triphosphoryl-3',4'-trihydroxy-2'-oxopentyl)-amino-4-oxopyrimidine in the inlasmic. 7,8-Dihydroneopterin3'-triphosphate+H2O<=>2,5-Diamino-6-(5'-triphosphoryl-3',4'-trihydroxy-2'-oxopentyl)-amino-4-oxopyrimidine (EC 3.5.4.16), encoded by folE.
- H2O + GTP => Formamidopyrimidine nucleoside triphosphate in the inlasmic. GTP+H2O=>Formamidopyrimidinenucleosidetriphosphate (EC 3.5.4.16), encoded by folE.
- H2O + Formamidopyrimidine nucleoside triphosphate => Formate + 2,5-Diaminopyrimidine nucleoside triphosphate in the inlasmic. Formamidopyrimidinenucleosidetriphosphate+H2O=>2,5-Diaminopyrimidinenucleosidetriphosphate+Formate (EC 3.5.4.16), encoded by folE.
- 2,5-Diaminopyrimidine nucleoside triphosphate => 2,5-Diamino-6-(5'-triphosphoryl-3',4'-trihydroxy-2'-oxopentyl)-amino-4-oxopyrimidine in the inlasmic. 2,5-Diaminopyrimidinenucleosidetriphosphate=>2,5-Diamino-6-(5'-triphosphoryl-3',4'-trihydroxy-2'-oxopentyl)-amino-4-oxopyrimidine (EC 3.5.4.16), encoded by folE.
- 2 NADH + Folate + 2 H+ => Tetrahydrofolate + 2 NAD+ in the inlasmic. Folate+2NADH+2H+=>Tetrahydrofolate+2NAD+ (EC 1.5.1.3), encoded by dfr.
- 3 H2O + 7,8-Dihydroneopterin 3'-triphosphate => 2-Amino-4-hydroxy-6-(D-erythro-1,2,3-trihydroxypropyl)-7,8-dihydropteridine + 3 Orthophosphate in the inlasmic. 7,8-Dihydroneopterin3'-triphosphate+3H2O=>2-Amino-4-hydroxy-6-(D-erythro-1,2,3-trihydroxypropyl)-7,8-dihydropteridine+3Orthophosphate (EC 3.1.3.1), no gene assigned.
- 2-Amino-4-hydroxy-6-(D-erythro-1,2,3-trihydroxypropyl)-7,8-dihydropteridine => 2-Amino-4-hydroxy-6-hydroxymethyl-7,8-dihydropteridine + Glycolaldehyde in the inlasmic. 2-Amino-4-hydroxy-6-(D-erythro-1,2,3-trihydroxypropyl)-7,8-dihydropteridine=>Glycolaldehyde+2-Amino-4-hydroxy-6-hydroxymethyl-7,8-dihydropteridine (EC 4.1.2.25), encoded by sulD.
- 2-Amino-4-hydroxy-6-hydroxymethyl-7,8-dihydropteridine + ATP => AMP + 2-Amino-7,8-dihydro-4-hydroxy-6-(diphosphooxymethyl)pteridine in the inlasmic. ATP+2-Amino-4-hydroxy-6-hydroxymethyl-7,8-dihydropteridine=>AMP+2-Amino-7,8-dihydro-4-hydroxy-6-(diphosphooxymethyl)pteridine (EC 2.7.6.3), encoded by sulD.

Genes: sulD, pabB, folE, dfr, sulA, folC